Respiration in Mycoplasma pneumoniae PI 1428
Subsystem of AGORA2 Mycoplasma pneumoniae PI 1428, a genome-scale metabolic model of Mycoplasma pneumoniae PI 1428, version 2.01. It holds 6 reactions and 10 genes.
Reactions are grouped by the subsystem they have in other AGORA2 strains.

1. ATP synthase (four protons for one ATP), EC 3.6.3.14
   ADP [cytoplasm] + 4 H+ [extracellular] + phosphate [cytoplasm] → ATP [cytoplasm] + H2O [cytoplasm] + 3 H+ [cytoplasm]
   Genes: C897_RS03415 and unknown gene and C897_RS03420 and unknown gene and C897_RS03405 and unknown genes and C897_RS03410 and (EXC43_RS00480 [WP_010874954.1] or C897_RS03400)

2. flavin reductase (NAD), EC 1.5.1.36, 1.5.1.41
   H+ + NADH + Riboflavin → NAD+ + Reduced riboflavin  (cytoplasm)
   Genes: C897_RS00090

3. NADH dehydrogenase (ubiquinone-8 & 3.5 protons), EC 1.6.5.3
   4.5 H+ [cytoplasm] + NADH [cytoplasm] + Ubiquinone-8 [cytoplasm] → 3.5 H+ [extracellular] + NAD+ [cytoplasm] + Ubiquinol-8 [cytoplasm]
   Genes: C897_RS02245 or EXC43_RS01700 [WP_010874750.1]

4. NADH dehydrogenase (menaquinone-8 & 2 protons), EC 1.6.5.3
   3 H+ [cytoplasm] + Menaquinone 8 [cytoplasm] + NADH [cytoplasm] → 2 H+ [extracellular] + Menaquinol 8 [cytoplasm] + NAD+ [cytoplasm]
   Genes: C897_RS02245 or EXC43_RS01700 [WP_010874750.1]

5. NADH dehydrogenase (demethylmenaquinone-8 & 2.8 protons), EC 1.6.5.3
   2-Demethylmenaquinone 8 [cytoplasm] + 3.8 H+ [cytoplasm] + NADH [cytoplasm] → 2-Demethylmenaquinol 8 [cytoplasm] + 2.8 H+ [extracellular] + NAD+ [cytoplasm]
   Genes: EXC43_RS01700 [WP_010874750.1] or C897_RS02245

6. sn-glycerol 3-phosphate:quinone oxidoreductase
   Glycerol 3-phosphate + Chinone ⇌ Dihydroxyacetone phosphate + Hydroquinone  (cytoplasm)
   Genes: C897_RS00280

Genes: C897_RS03415, C897_RS03420, C897_RS03405, C897_RS03410, EXC43_RS00480, C897_RS03400, C897_RS00090, C897_RS02245, EXC43_RS01700, C897_RS00280